Reactions with no subsystem in Campylobacter iguaniorum (part 2 of 2)
Subsystem of KBase model GCF_000736415.1, a genome-scale metabolic model of Campylobacter iguaniorum. It holds 210 reactions and 151 genes.

reaction | equation | compartment | EC | gene rule | PMID
rxn05365_c0: 6-methyl-3-hydroxy-octanoyl-ACP hydro-lyase | 6-methyl-3-hydroxy-octanoyl-ACP → H2O + 6-methyl-trans-oct-2-enoyl-ACP | cytosol | 4.2.1.0 | - | -
rxn05434_c0: 6-methyl-trans-oct-2-enoyl-ACP:NAD+ oxidoreductase (A-specific) | NADH + H+ + 6-methyl-trans-oct-2-enoyl-ACP → NAD + 6-methyl-octanoyl-ACP | cytosol | 1.3.1.0 | CIG1485E_RS07120 | -
rxn05367_c0: 6-methyl-octanoyl-ACP:malonyl-[acyl-carrier-protein] C-acyltransferase (decarboxylating) | Malonyl-acyl-carrierprotein- + 6-methyl-octanoyl-ACP → CO2 + ACP + 8-methyl-3-oxo-decanoyl-ACP | cytosol | 2.3.1.0 | CIG1485E_RS01260 and CIG1485E_RS06880 | -
rxn05368_c0: 8-methyl-3-oxo-decanoyl-ACP:NADP+ oxidoreductase | NADPH + H+ + 8-methyl-3-oxo-decanoyl-ACP ⇌ NADP + 8-methyl-3-hydroxy-decanoyl-ACP | cytosol | 1.1.1.0 | CIG1485E_RS06870 and CIG1485E_RS00170 and CIG1485E_RS08370 and CIG1485E_RS05465 | -
rxn05369_c0: 8-methyl-3-hydroxy-decanoyl-ACP hydro-lyase | 8-methyl-3-hydroxy-decanoyl-ACP → H2O + 8-methyl-trans-dec-2-enoyl-ACP | cytosol | 4.2.1.0 | - | -
rxn05435_c0: 8-methyl-trans-dec-2-enoyl-ACP:NAD+ oxidoreductase (A-specific) | NADH + H+ + 8-methyl-trans-dec-2-enoyl-ACP → NAD + 8-methyl-decanoyl-ACP | cytosol | 1.3.1.0 | CIG1485E_RS07120 | -
rxn05371_c0: 8-methyl-decanoyl-ACP:malonyl-[acyl-carrier-protein] C-acyltransferase (decarboxylating) | Malonyl-acyl-carrierprotein- + 8-methyl-decanoyl-ACP → CO2 + ACP + 10-methyl-3-oxo-dodecanoyl-ACP | cytosol | 2.3.1.0 | CIG1485E_RS01260 and CIG1485E_RS06880 | -
rxn05372_c0: 10-methyl-3-oxo-dodecanoyl-ACP:NADP+ oxidoreductase | NADPH + H+ + 10-methyl-3-oxo-dodecanoyl-ACP ⇌ NADP + 10-methyl-3-hydroxy-dodecanoyl-ACP | cytosol | 1.1.1.0 | CIG1485E_RS06870 and CIG1485E_RS05465 and CIG1485E_RS00170 and CIG1485E_RS08370 | -
rxn05373_c0: 10-methyl-3-hydroxy-dodecanoyl-ACP hydro-lyase | 10-methyl-3-hydroxy-dodecanoyl-ACP → H2O + 10-methyl-trans-dodec-2-enoyl-ACP | cytosol | 4.2.1.0 | - | -
rxn05436_c0: 10-methyl-trans-dodec-2-enoyl-ACP:NAD+ oxidoreductase (A-specific) | NADH + H+ + 10-methyl-trans-dodec-2-enoyl-ACP → NAD + 10-methyl-dodecanoyl-ACP | cytosol | 1.3.1.0 | CIG1485E_RS07120 | -
rxn05375_c0: 10-methyl-dodecanoyl-ACP:malonyl-[acyl-carrier-protein] C-acyltransferase (decarboxylating) | Malonyl-acyl-carrierprotein- + 10-methyl-dodecanoyl-ACP → CO2 + ACP + 12-methyl-3-oxo-tetra-decanoyl-ACP | cytosol | 2.3.1.0 | CIG1485E_RS01260 and CIG1485E_RS06880 | -
rxn05376_c0: 12-methyl-3-oxo-tetra-decanoyl-ACP:NADP+ oxidoreductase | NADPH + H+ + 12-methyl-3-oxo-tetra-decanoyl-ACP ⇌ NADP + 12-methyl-3-hydroxy-tetra-decanoyl-ACP | cytosol | 1.1.1.0 | CIG1485E_RS06870 and CIG1485E_RS00170 and CIG1485E_RS08370 and CIG1485E_RS05465 | -
rxn05377_c0: 12-methyl-3-hydroxy-tetra-decanoyl-ACP hydro-lyase | 12-methyl-3-hydroxy-tetra-decanoyl-ACP → H2O + 12-methyl-trans-tetra-dec-2-enoyl-ACP | cytosol | 4.2.1.0 | - | -
rxn05437_c0: 12-methyl-trans-tetra-dec-2-enoyl-ACP:NAD+ oxidoreductase (A-specific) | NADH + H+ + 12-methyl-trans-tetra-dec-2-enoyl-ACP → NAD + 12-methyl-tetra-decanoyl-ACP | cytosol | 1.3.1.0 | CIG1485E_RS07120 | -
rxn05379_c0: 12-methyl-tetra-decanoyl-ACP:malonyl-[acyl-carrier-protein] C-acyltransferase (decarboxylating) | Malonyl-acyl-carrierprotein- + 12-methyl-tetra-decanoyl-ACP → CO2 + ACP + 14-methyl-3-oxo-hexa-decanoyl-ACP | cytosol | 2.3.1.0 | CIG1485E_RS01260 and CIG1485E_RS06880 | -
rxn05380_c0: 14-methyl-3-oxo-hexa-decanoyl-ACP:NADP+ oxidoreductase | NADPH + H+ + 14-methyl-3-oxo-hexa-decanoyl-ACP ⇌ NADP + 14-methyl-3-hydroxy-hexa-decanoyl-ACP | cytosol | 1.1.1.0 | CIG1485E_RS06870 and CIG1485E_RS05465 and CIG1485E_RS00170 and CIG1485E_RS08370 | -
rxn05381_c0: 14-methyl-3-hydroxy-hexa-decanoyl-ACP hydro-lyase | 14-methyl-3-hydroxy-hexa-decanoyl-ACP → H2O + 14-methyl-trans-hexa-dec-2-enoyl-ACP | cytosol | 4.2.1.0 | - | -
rxn05438_c0: 14-methyl-trans-hexa-dec-2-enoyl-ACP:NAD+ oxidoreductase (A-specific) | NADH + H+ + 14-methyl-trans-hexa-dec-2-enoyl-ACP → NAD + 14-methyl-hexa-decanoyl-ACP | cytosol | 1.3.1.0 | CIG1485E_RS07120 | -
rxn00973_c0: citrate hydroxymutase | Citrate ⇌ Isocitrate | cytosol | 4.2.1.3 | CIG1485E_RS04525 | -
rxn13783_c0: DNA replication | → DNA replication | cytosol | - | CIG1485E_RS08840 and CIG1485E_RS00015 and CIG1485E_RS04350 and CIG1485E_RS08770 and CIG1485E_RS06350 and CIG1485E_RS08155 and CIG1485E_RS05895 and CIG1485E_RS00010 and CIG1485E_RS02025 and CIG1485E_RS05795 and CIG1485E_RS00005 and CIG1485E_RS07115 and CIG1485E_RS00945 | -
rxn12637_c0: aminopeptidase | H2O + gly-asp-L ⇌ Glycine + L-Aspartate | cytosol | 3.4.13.18 | CIG1485E_RS00505 or CIG1485E_RS06055 or CIG1485E_RS07285 or CIG1485E_RS05610 | -
rxn12846_c0: Gly-Phe aminopeptidase | H2O + Gly-Phe ⇌ Glycine + L-Phenylalanine | cytosol | 3.4.11.2 | CIG1485E_RS00505 or CIG1485E_RS06055 or CIG1485E_RS07285 or CIG1485E_RS05610 | -
rxn12641_c0: aminopeptidase | H2O + L-alanylglycine ⇌ Glycine + L-Alanine | cytosol | 3.4.13.18 | CIG1485E_RS00505 or CIG1485E_RS06055 or CIG1485E_RS07285 or CIG1485E_RS05610 | -
rxn12847_c0: Gly-Try aminopeptidase | H2O + Gly-Tyr ⇌ Glycine + L-Tyrosine | cytosol | 3.4.11.2 | CIG1485E_RS00505 or CIG1485E_RS06055 or CIG1485E_RS07285 or CIG1485E_RS05610 | -
rxn12646_c0: aminopeptidase | H2O + Gly-Gln ⇌ Glycine + L-Glutamine | cytosol | 3.4.13.18 | CIG1485E_RS00505 or CIG1485E_RS06055 or CIG1485E_RS07285 or CIG1485E_RS05610 | -
rxn12844_c0: Gly-Cys aminopeptidase | H2O + Gly-Cys ⇌ Glycine + L-Cysteine | cytosol | 3.4.11.2 | CIG1485E_RS00505 or CIG1485E_RS06055 or CIG1485E_RS07285 or CIG1485E_RS05610 | -
rxn12634_c0: methionyl aminopeptidase | H2O + gly-glu-L ⇌ L-Glutamate + Glycine | cytosol | - | CIG1485E_RS00505 or CIG1485E_RS06055 or CIG1485E_RS07285 or CIG1485E_RS05610 | -
rxn01210_c0: 10-Formyltetrahydrofolate:L-glutamate ligase (ADP-forming) | ATP + L-Glutamate + 10-Formyltetrahydrofolate → ADP + Phosphate + H+ + 10-Formyl-THF-L-glutamate | cytosol | 6.3.2.12, 6.3.2.17 | CIG1485E_RS03940 | -
rxn12640_c0: methionyl aminopeptidase | H2O + ala-L-glu-L ⇌ L-Glutamate + L-Alanine | cytosol | - | CIG1485E_RS00505 or CIG1485E_RS06055 or CIG1485E_RS07285 or CIG1485E_RS05610 | -
rxn02339_c0: 4-Hydroxy-L-glutamate:2-oxoglutarate aminotransferase | 2-Oxoglutarate + 4-Hydroxy-L-glutamate ⇌ L-Glutamate + 4-Hydroxy-2-oxoglutarate | cytosol | 2.6.1.23 | CIG1485E_RS01520 and CIG1485E_RS04230 | -
rxn12644_c0: methionyl aminopeptidase | H2O + ala-L-Thr-L ⇌ L-Alanine + L-Threonine | cytosol | - | CIG1485E_RS00505 or CIG1485E_RS06055 or CIG1485E_RS07285 or CIG1485E_RS05610 | -
rxn12639_c0: aminopeptidase | H2O + Ala-Gln ⇌ L-Alanine + L-Glutamine | cytosol | 3.4.13.18 | CIG1485E_RS00505 or CIG1485E_RS06055 or CIG1485E_RS07285 or CIG1485E_RS05610 | -
rxn12633_c0: aminopeptidase | H2O + ala-L-asp-L ⇌ L-Alanine + L-Aspartate | cytosol | 3.4.13.18 | CIG1485E_RS00505 or CIG1485E_RS06055 or CIG1485E_RS07285 or CIG1485E_RS05610 | -
rxn12642_c0: aminopeptidase | H2O + Ala-His ⇌ L-Alanine + L-Histidine | cytosol | 3.4.13.18 | CIG1485E_RS00505 or CIG1485E_RS06055 or CIG1485E_RS07285 or CIG1485E_RS05610 | -
rxn12636_c0: methionyl aminopeptidase | H2O + H+ + met-L-ala-L ⇌ L-Alanine + L-Methionine | cytosol | - | CIG1485E_RS00505 or CIG1485E_RS06055 or CIG1485E_RS07285 or CIG1485E_RS05610 | -
rxn12635_c0: aminopeptidase | H2O + Gly-Met ⇌ Glycine + L-Methionine | cytosol | 3.4.13.18 | CIG1485E_RS00505 or CIG1485E_RS06055 or CIG1485E_RS07285 or CIG1485E_RS05610 | -
rxn12845_c0: Gly-Leu aminopeptidase | H2O + Gly-Leu ⇌ Glycine + L-Leucine | cytosol | 3.4.11.2 | CIG1485E_RS00505 or CIG1485E_RS06055 or CIG1485E_RS07285 or CIG1485E_RS05610 | -
rxn12645_c0: methionyl aminopeptidase | H2O + gly-asn-L ⇌ Glycine + L-Asparagine | cytosol | - | CIG1485E_RS00505 or CIG1485E_RS06055 or CIG1485E_RS07285 or CIG1485E_RS05610 | -
rxn13143_c0: Threonine dehydrogenase | NADH + Acetate + Glycine + 2 H+ → H2O + NAD + L-Threonine | cytosol | - | - | -
rxn10304_c0: isopentadecanoyl-lipoteichoic acid synthesis (n=24), linked, glucose substituted | 24 UDP-glucose + Isopentadecanoyllipoteichoic acid (n=24), linked, unsubstituted ⇌ 24 UDP + Isopentadecanoyllipoteichoic acid (n=24), linked, glucose substituted | cytosol | 2.4.1.52 | CIG1485E_RS07070 and CIG1485E_RS07060 | -
rxn10060_c0: NAD kinase (dTTP) | NAD + TTP ⇌ NADP + H+ + dTDP | cytosol | 2.7.1.23 | CIG1485E_RS06195 | -
rxn12638_c0: methionyl aminopeptidase | H2O + gly-pro-L → Glycine + L-Proline | cytosol | - | CIG1485E_RS00505 or CIG1485E_RS06055 or CIG1485E_RS07285 or CIG1485E_RS05610 | -
rxn02268_c0: (S)-2-methylbutanoyl-CoA:oxygen 2,3-oxidoreductase | O2 + 2 2-Methylbutyryl-CoA → 2 H2O + 2 Tiglyl-CoA | cytosol | 1.3.99.2 | CIG1485E_RS03585 | -
rxn05248_c0: FACOAL150(anteiso) | ATP + CoA + fa4 → PPi + AMP + fa4coa | cytosol | 6.2.1.3 | CIG1485E_RS07835 | -
rxn05938_c0: pyruvate ferredoxin oxidoreductase | CO2 + Acetyl-CoA + H+ + Reducedferredoxin ⇌ CoA + Pyruvate + Oxidizedferredoxin | cytosol | 1.2.7.1 | CIG1485E_RS02260 | -
rxn02185_c0: 2-Acetolactate pyruvate-lyase (carboxylating) | TPP + ALCTT ⇌ Pyruvate + 2-Hydroxyethyl-ThPP | cytosol | 2.2.1.6 | CIG1485E_RS05310 and CIG1485E_RS05305 | -
rxn03194_c0: (S)-2-Aceto-2-hydroxybutanoate pyruvate-lyase (carboxylating) | 2-Oxobutyrate + 2-Hydroxyethyl-ThPP ⇌ TPP + 2-Aceto-2-hydroxybutanoate | cytosol | 2.2.1.6 | CIG1485E_RS05310 and CIG1485E_RS05305 | -
rxn05229_c0: NCAIR synthetase and NCAIR mutase | ATP + H2CO3 + AIR → ADP + Phosphate + H+ + 5'-Phosphoribosyl-4-carboxy-5-aminoimidazole | cytosol | - | CIG1485E_RS03685 | -
rxn05450_c0: 14-methyl-trans-pentadec-2-enoyl-ACP:NAD+ oxidoreductase (A-specific) | NADH + H+ + 14-methyl-trans-pentadec-2-enoyl-ACP → NAD + 14-methyl-pentadecanoyl-ACP | cytosol | 1.3.1.0 | CIG1485E_RS07120 | -
rxn09997_c0: 4-amino-5-hydroxymethyl-2-methylpyrimidine synthetase | H2O + AIR ⇌ 0.5 O2 + Phosphate + H+ + Glycolaldehyde + Toxopyrimidine | cytosol | - | CIG1485E_RS02350 | -
rxn01072_c0: Ethanolamine:oxygen oxidoreductase (deaminating) | NH3 + H2O2 + Glycolaldehyde → H2O + O2 + Aminoethanol | cytosol | 1.4.3.8 | - | -
rxn06673_c0: Acetyl-CoA:carbon-dioxide ligase (ADP-forming) | Acetyl-CoA + Carboxybiotin-carboxyl-carrier protein → Malonyl-CoA + Holo-[carboxylase] | cytosol | 6.4.1.2 | CIG1485E_RS01325 and CIG1485E_RS06885 | -
rxn05448_c0: 10-methyl-trans-undec-2-enoyl-ACP:NAD+ oxidoreductase (A-specific) | NADH + H+ + 10-methyl-trans-undec-2-enoyl-ACP → NAD + 10-methyl-undecanoyl-ACP | cytosol | 1.3.1.0 | CIG1485E_RS07120 | -
rxn05425_c0: 10-methyl-undecanoyl-ACP:malonyl-[acyl-carrier-protein] C-acyltransferase (decarboxylating) | Malonyl-acyl-carrierprotein- + 10-methyl-undecanoyl-ACP → CO2 + ACP + 12-methyl-3-oxo-tridecanoyl-ACP | cytosol | 2.3.1.0 | CIG1485E_RS01260 and CIG1485E_RS06880 | -
rxn05426_c0: 12-methyl-3-oxo-tridecanoyl-ACP:NADP+ oxidoreductase | NADPH + H+ + 12-methyl-3-oxo-tridecanoyl-ACP ⇌ NADP + 12-methyl-3-hydroxy-tridecanoyl-ACP | cytosol | 1.1.1.0 | CIG1485E_RS06870 and CIG1485E_RS00170 and CIG1485E_RS08370 and CIG1485E_RS05465 | -
rxn05446_c0: 6-methyl-trans-hept-2-enoyl-ACP:NAD+ oxidoreductase (A-specific) | NADH + H+ + 6-methyl-trans-hept-2-enoyl-ACP → NAD + 6-methyl-heptanoyl-ACP | cytosol | 1.3.1.0 | CIG1485E_RS07120 | -
rxn05417_c0: 6-methyl-heptanoyl-ACP:malonyl-[acyl-carrier-protein] C-acyltransferase (decarboxylating) | Malonyl-acyl-carrierprotein- + 6-methyl-heptanoyl-ACP → CO2 + ACP + 8-methyl-3-oxo-nonanoyl-ACP | cytosol | 2.3.1.0 | CIG1485E_RS01260 and CIG1485E_RS06880 | -
rxn05418_c0: 8-methyl-3-oxo-nonanoyl-ACP:NADP+ oxidoreductase | NADPH + H+ + 8-methyl-3-oxo-nonanoyl-ACP ⇌ NADP + 8-methyl-3-hydroxy-nonanoyl-ACP | cytosol | 1.1.1.0 | CIG1485E_RS06870 and CIG1485E_RS00170 and CIG1485E_RS08370 and CIG1485E_RS05465 | -
rxn09562_c0: guanylate kinase (GMP:dATP) | H+ + dATP + GMP ⇌ GDP + dADP | cytosol | - | CIG1485E_RS07170 | -
rxn13784_c0: RNA transcription | → RNA transcription | cytosol | - | CIG1485E_RS06650 and CIG1485E_RS06950 and CIG1485E_RS06645 and CIG1485E_RS03330 and CIG1485E_RS04615 and CIG1485E_RS03015 and CIG1485E_RS08130 and CIG1485E_RS03745 and CIG1485E_RS06220 and CIG1485E_RS00535 | -
rxn10302_c0: anteisoheptadecanoyl-lipoteichoic acid synthesis (n=24), linked, glucose substituted | 24 UDP-glucose + Anteisoheptadecanoyllipoteichoic acid (n=24), linked, unsubstituted ⇌ 24 UDP + Anteisoheptadecanoyllipoteichoic acid (n=24), linked, glucose substituted | cytosol | 2.4.1.52 | CIG1485E_RS07070 and CIG1485E_RS07060 | -
rxn00058_c0: Ferrocytochrome-c:oxygen oxidoreductase | O2 + 4 H+ + 4 Cytochrome c2+ ⇌ 2 H2O + 4 Cytochrome c3+ | cytosol | 1.7.2.1, 1.9.3.1 | CIG1485E_RS02205 or CIG1485E_RS02200 or CIG1485E_RS02195 or CIG1485E_RS02190 | -
rxn12643_c0: aminopeptidase | H2O + Ala-Leu → L-Alanine + L-Leucine | cytosol | 3.4.13.18 | CIG1485E_RS00505 or CIG1485E_RS06055 or CIG1485E_RS07285 or CIG1485E_RS05610 | -
rxn10299_c0: myristoyl-lipoteichoic acid synthesis (n=24), linked, glucose substituted | 24 UDP-glucose + Myristoyllipoteichoic acid (n=24), linked, unsubstituted ⇌ 24 UDP + Myristoyllipoteichoic acid (n=24), linked, glucose substituted | cytosol | 2.4.1.52 | CIG1485E_RS07070 and CIG1485E_RS07060 | -
rxn05251_c0: FACOAL170(anteiso) | ATP + CoA + fa12 → PPi + AMP + fa12coa | cytosol | 6.2.1.3 | CIG1485E_RS07835 | -
rxn13782_c0: Protein biosynthesis | → Protein biosynthesis | cytosol | - | CIG1485E_RS03750 and CIG1485E_RS05890 and CIG1485E_RS04450 and CIG1485E_RS05265 and CIG1485E_RS00400 and CIG1485E_RS00470 and CIG1485E_RS04545 and CIG1485E_RS06690 and CIG1485E_RS06655 and CIG1485E_RS05900 and CIG1485E_RS00460 and CIG1485E_RS07440 and CIG1485E_RS03525 and CIG1485E_RS06405 and CIG1485E_RS05735 and CIG1485E_RS03010 and CIG1485E_RS07160 and CIG1485E_RS00630 and CIG1485E_RS00445 and CIG1485E_RS08030 and CIG1485E_RS00435 and CIG1485E_RS03730 and CIG1485E_RS00475 and CIG1485E_RS00540 and CIG1485E_RS00515 and CIG1485E_RS06200 and CIG1485E_RS04245 and CIG1485E_RS05100 and CIG1485E_RS00635 and CIG1485E_RS00520 and CIG1485E_RS02235 and CIG1485E_RS00680 and CIG1485E_RS00430 and CIG1485E_RS03695 and CIG1485E_RS05510 and CIG1485E_RS00425 and CIG1485E_RS00410 and CIG1485E_RS07445 and CIG1485E_RS00480 and CIG1485E_RS00465 and CIG1485E_RS00525 and CIG1485E_RS02240 and CIG1485E_RS00455 and CIG1485E_RS06780 and CIG1485E_RS05945 and CIG1485E_RS01495 and CIG1485E_RS05440 and CIG1485E_RS07425 and CIG1485E_RS07990 and CIG1485E_RS00495 and CIG1485E_RS06235 and CIG1485E_RS07195 and CIG1485E_RS00490 and CIG1485E_RS03775 and CIG1485E_RS00485 and CIG1485E_RS06635 and CIG1485E_RS00530 and CIG1485E_RS03925 and CIG1485E_RS00420 and CIG1485E_RS06660 and CIG1485E_RS01250 and CIG1485E_RS06775 and CIG1485E_RS00450 and CIG1485E_RS06400 and CIG1485E_RS06915 and CIG1485E_RS07560 and CIG1485E_RS00440 and CIG1485E_RS05410 and CIG1485E_RS06640 and CIG1485E_RS04510 and CIG1485E_RS05965 and CIG1485E_RS06665 and CIG1485E_RS00405 and CIG1485E_RS00415 and CIG1485E_RS03530 | -
rxn00137_c0: Adenosine 3',5'-bisphosphate 3'-phosphohydrolase | H2O + Adenosine 3-5-bisphosphate → Phosphate + AMP | cytosol | 3.1.3.7 | CIG1485E_RS00965 | -
rxn10193_c0: Poly(glycerol-phosphate) alpha-glucosyltransferase | 45 UDP-glucose + Prenol-45n teichoic acid ⇌ 45 UDP + Prenol-45n teichoic acid-glucose substituted | cytosol | 2.4.1.52 | CIG1485E_RS07070 and CIG1485E_RS07060 | -
rxn10305_c0: anteisopentadecanoyl-lipoteichoic acid synthesis (n=24), linked, glucose substituted | 24 UDP-glucose + Anteisopentadecanoyllipoteichoic acid (n=24), linked, unsubstituted ⇌ 24 UDP + Anteisopentadecanoyllipoteichoic acid (n=24), linked, glucose substituted | cytosol | 2.4.1.52 | CIG1485E_RS07070 and CIG1485E_RS07060 | -
rxn02187_c0: 2-Acetolactate methylmutase | ALCTT ⇌ 2-Oxo-3-hydroxyisovalerate | cytosol | 5.4.99.3 | CIG1485E_RS05870 | -
rxn05460_c0: 3-Oxooctodecanoyl-ACP:malonyl-[acyl-carrier-protein] C-acyltransferase (decarboxylating) | hexadecanoyl-acp + Malonyl-acyl-carrierprotein- → CO2 + ACP + 3-Oxooctodecanoyl-ACP | cytosol | 2.3.1.0 | CIG1485E_RS01260 and CIG1485E_RS06880 | -
rxn05461_c0: 3-Hydroxyoctodecanoyl-ACP:NADP+ oxidoreductase | NADPH + H+ + 3-Oxooctodecanoyl-ACP ⇌ NADP + 3-Hydroxyoctodecanoyl-ACP | cytosol | 1.1.1.0 | CIG1485E_RS06870 and CIG1485E_RS05465 and CIG1485E_RS00170 and CIG1485E_RS08370 | -
rxn04132_c0: rxn04132 | H2O + 5-Hydroxyisourate → CO2 + H+ + (R)-Allantoin | cytosol | - | - | -
rxn05247_c0: FACOAL140(ISO) | ATP + CoA + fa1 → PPi + AMP + fa1coa | cytosol | 6.2.1.3 | CIG1485E_RS07835 | -
rxn10303_c0: isotetradecanoyl-lipoteichoic acid synthesis (n=24), linked, glucose substituted | 24 UDP-glucose + Isotetradecanoyllipoteichoic acid (n=24), linked, unsubstituted ⇌ 24 UDP + Isotetradecanoyllipoteichoic acid (n=24), linked, glucose substituted | cytosol | 2.4.1.52 | CIG1485E_RS07070 and CIG1485E_RS07060 | -
rxn05445_c0: 4-methyl-trans-pent-2-enoyl-ACP:NAD+ oxidoreductase (A-specific) | NADH + H+ + 4-methyl-trans-pent-2-enoyl-ACP → NAD + 4-methyl-pentanoyl-ACP | cytosol | 1.3.1.0 | CIG1485E_RS07120 | -
rxn05413_c0: 4-methyl-pentanoyl-ACP:malonyl-[acyl-carrier-protein] C-acyltransferase (decarboxylating) | Malonyl-acyl-carrierprotein- + 4-methyl-pentanoyl-ACP → CO2 + ACP + 6-methyl-3-oxo-heptanoyl-ACP | cytosol | 2.3.1.0 | CIG1485E_RS01260 and CIG1485E_RS06880 | -
rxn05414_c0: 6-methyl-3-oxo-heptanoyl-ACP:NADP+ oxidoreductase | NADPH + H+ + 6-methyl-3-oxo-heptanoyl-ACP ⇌ NADP + 6-methyl-3-hydroxy-heptanoyl-ACP | cytosol | 1.1.1.0 | CIG1485E_RS06870 and CIG1485E_RS00170 and CIG1485E_RS08370 and CIG1485E_RS05465 | -
rxn05449_c0: 12-methyl-trans-tridec-2-enoyl-ACP:NAD+ oxidoreductase (A-specific) | NADH + H+ + 12-methyl-trans-tridec-2-enoyl-ACP → NAD + 12-methyl-tridecanoyl-ACP | cytosol | 1.3.1.0 | CIG1485E_RS07120 | -
rxn05429_c0: 12-methyl-tridecanoyl-ACP:malonyl-[acyl-carrier-protein] C-acyltransferase (decarboxylating) | Malonyl-acyl-carrierprotein- + 12-methyl-tridecanoyl-ACP → CO2 + ACP + 14-methyl-3-oxo-pentadecanoyl-ACP | cytosol | 2.3.1.0 | CIG1485E_RS01260 and CIG1485E_RS06880 | -
rxn05430_c0: 14-methyl-3-oxo-pentadecanoyl-ACP:NADP+ oxidoreductase | NADPH + H+ + 14-methyl-3-oxo-pentadecanoyl-ACP ⇌ NADP + 14-methyl-3-hydroxy-pentadecanoyl-ACP | cytosol | 1.1.1.0 | CIG1485E_RS06870 and CIG1485E_RS05465 and CIG1485E_RS00170 and CIG1485E_RS08370 | -
rxn10202_c0: glycerol-3-phosphate: acyl-coa acyltransferase (16:0) | H+ + Glycerol-3-phosphate + Palmitoyl-CoA → CoA + 1-hexadecanoyl-sn-glycerol 3-phosphate | cytosol | 2.3.1.15 | CIG1485E_RS01255 and CIG1485E_RS01270 | -
rxn10211_c0: palmitoyl-1-acylglycerol-3-phosphate O-acyltransferase | Palmitoyl-CoA + 1-hexadecanoyl-sn-glycerol 3-phosphate → CoA + 1,2-dihexadecanoyl-sn-glycerol 3-phosphate | cytosol | 2.3.1.51 | CIG1485E_RS05050 | -
rxn05252_c0: FACOAL170(ISO) | ATP + CoA + fa11 → PPi + AMP + fa11coa | cytosol | 6.2.1.3 | CIG1485E_RS07835 | -
rxn00558_c0: D-glucose-6-phosphate aldose-ketose-isomerase | D-glucose-6-phosphate ⇌ D-fructose-6-phosphate | cytosol | 5.3.1.9 | CIG1485E_RS02450 | -
rxn10306_c0: isohexadecanoyl-lipoteichoic acid synthesis (n=24), linked, glucose substituted | 24 UDP-glucose + Isohexadecanoyllipoteichoic acid (n=24), linked, unsubstituted ⇌ 24 UDP + Isohexadecanoyllipoteichoic acid (n=24), linked, glucose substituted | cytosol | 2.4.1.52 | CIG1485E_RS07070 and CIG1485E_RS07060 | -
rxn10301_c0: isoheptadecanoyl-lipoteichoic acid synthesis (n=24), linked, glucose substituted | 24 UDP-glucose + Isoheptadecanoyllipoteichoic acid (n=24), linked, unsubstituted ⇌ 24 UDP + Isoheptadecanoyllipoteichoic acid (n=24), linked, glucose substituted | cytosol | 2.4.1.52 | CIG1485E_RS07070 and CIG1485E_RS07060 | -
rxn05249_c0: FACOAL150(ISO) | ATP + CoA + fa3 → PPi + AMP + fa3coa | cytosol | 6.2.1.3 | CIG1485E_RS07835 | -
rxn05447_c0: 8-methyl-trans-non-2-enoyl-ACP:NAD+ oxidoreductase (A-specific) | NADH + H+ + 8-methyl-trans-non-2-enoyl-ACP → NAD + 8-methyl-nonanoyl-ACP | cytosol | 1.3.1.0 | CIG1485E_RS07120 | -
rxn05421_c0: 8-methyl-nonanoyl-ACP:malonyl-[acyl-carrier-protein] C-acyltransferase (decarboxylating) | Malonyl-acyl-carrierprotein- + 8-methyl-nonanoyl-ACP → CO2 + ACP + 10-methyl-3-oxo-undecanoyl-ACP | cytosol | 2.3.1.0 | CIG1485E_RS01260 and CIG1485E_RS06880 | -
rxn05422_c0: 10-methyl-3-oxo-undecanoyl-ACP:NADP+ oxidoreductase | NADPH + H+ + 10-methyl-3-oxo-undecanoyl-ACP ⇌ NADP + 10-methyl-3-hydroxy-undecanoyl-ACP | cytosol | 1.1.1.0 | CIG1485E_RS06870 and CIG1485E_RS00170 and CIG1485E_RS08370 and CIG1485E_RS05465 | -
rxn04133_c0: rxn04133 | H2O + 5-Hydroxyisourate → CO2 + H+ + Allantoin | cytosol | - | - | -
rxn11937_c0: Nitrogen:(NAD) oxidoreductase (N2O-forming) | NADH + H+ + Nitrous oxide → H2O + NAD + N2 | cytosol | 1.7.99.6 | CIG1485E_RS02720 | -
rxn00231_c0: Acetamide amidohydrolase | H2O + Acetamide → NH3 + Acetate | cytosol | 3.5.1.4 | CIG1485E_RS00385 and CIG1485E_RS03390 | -
rxn10300_c0: stearoyl-lipoteichoic acid synthesis (n=24), linked, glucose substituted | 24 UDP-glucose + Stearoyllipoteichoic acid (n=24), linked, unsubstituted ⇌ 24 UDP + Stearoyllipoteichoic acid (n=24), linked, glucose substituted | cytosol | 2.4.1.52 | CIG1485E_RS07070 and CIG1485E_RS07060 | -
rxn06526_c0: protein-dithiol:NADP+ oxidoreductase | NADP + Protein dithiol ⇌ NADPH + H+ + Protein disulfide | cytosol | 1.8.1.8 | CIG1485E_RS05680 | -
rxn05464_c0: trans-Octodec-2-enoyl-ACP:NAD+ oxidoreductase (A-specific) | NADH + H+ + trans-Octodec-2-enoyl-ACP → NAD + Octodecanoyl-ACP | cytosol | 1.3.1.0 | CIG1485E_RS07120 | -
rxn01923_c0: 2-Methylpropanoyl-CoA:oxygen 2,3-oxidoreductase | O2 + 2 Isobutyryl-CoA → 2 H2O + 2 Methacrylyl-CoA | cytosol | 1.3.99.2 | CIG1485E_RS03585 | -
rxn12239_c0: 4-hydroxy-benzyl-alcohol dehydrogenase | NAD + 4-Hydroxy-benzylalcohol → NADH + H+ + p-Hydroxybenzaldehyde | cytosol | - | - | -
rxn12008_c0: rxn12008 | Isopentenyldiphosphate + all-trans-Heptaprenyl diphosphate → PPi + H+ + Farnesylfarnesylgeraniol | cytosol | 2.5.1.- | - | -
rxn10336_c0: stearoyl-cardiolipin synthase | 2 Phosphatidylglycerol dioctadecanoyl → Glycerol + Stearoylcardiolipin (B. subtilis) | cytosol | - | - | -
rxn12225_c0: 2-octaprenylphenol hydroxylase | O2 + 2 2-Octaprenylphenol → 2 2-Octaprenyl-6-hydroxyphenol | cytosol | - | - | -
rxn04675_c0: menaquinone biosynthesis protein-related | 2-Oxoglutarate + H+ + Isochorismate → CO2 + Pyruvate + SHCHC | cytosol | 2.5.1.64, 4.1.1.71, 4.1.3.- | - | -
rxn12224_c0: 2-octaprenyl-6-methoxyphenol hydroxylase | O2 + 2-Octaprenyl-6-methoxyphenol → H2O + 2-Octaprenyl-6-methoxy-1,4-benzoquinone | cytosol | - | - | -
rxn11944_c0: Methyltransferase | S-Adenosyl-L-methionine + Tetrahydropteroyltri-L-glutamate → S-Adenosyl-homocysteine + H+ + 5-Methyltetrahydropteroyltri-L-glutamate | cytosol | 2.1.1.- | CIG1485E_RS04305 | -
rxn12060_c0: rxn12060 | 2 S-Adenosyl-homocysteine + 2 H+ + Theophylline → 2 S-Adenosyl-L-methionine + XAN | cytosol | - | - | -
rxn13085_c0: Spermidine synthase | S-Adenosyl-L-methionine + Putrescine → CO2 + 5-Methylthioadenosine + Spermidine | cytosol | - | - | -
rxn00125_c0: S-Adenosyl-L-methionine hydrolase | H+ + 5-Methylthioadenosine + L-Homoserine → H2O + S-Adenosyl-L-methionine | cytosol | 3.3.1.2 | - | -
rxn07438_c0: peptide-methionine:thioredoxin-disulfide S-oxidoreductase | H2O + trdox + Peptide-L-methionine ⇌ trdrd + Peptide-L-methionine (R)-S-oxide | cytosol | 1.8.4.12 | CIG1485E_RS06530 | -
rxn09296_c0: hydrogen peroxide reductase (thioredoxin) | H2O2 + trdrd → 2 H2O + trdox | cytosol | 1.11.1.- | CIG1485E_RS01535 | -